One subsystem of 818.1357 (emmamglass/ProbioticsAndWomensHealth), a genome-scale metabolic model of Bacteroides thetaiotaomicron: 21 reactions and 81 genes.
The model file names no subsystems; reactions are grouped by the subsystem or pathway that their identifiers have in BiGG, VMH, KEGG or MetaCyc, so a group may be only a fragment of its pathway.
The model names genes by KEGG entries, such as fgl:EM308_01340. These are probably homologs, not this organism's own genes.

1. Lactose galactohydrolase, EC 3.2.1.108
   beta-Lactose + H2O <=> beta D-Galactose + ALPHA-D-GLUCOSE  (cytosol)
   Genes: fgl:EM308_01340 or sbh:SBI_02640 or bth:BT_2191 or bth:BT_4684 or coc:Coch_1011 or alus:STSP2_02529 or bth:BT_4050 or fgg:FSB75_17425 or bth:BT_3293 or pgm:PGRAT_12305 or paeh:H70357_13430 or fln:FLA_2999 or tth:TT_P0220 or bth:BT_3340 or dys:G7050_11075 or grc:GI584_08315 or pbu:L21SP3_00392 or btho:Btheta7330_00849 or bcel:BcellWH2_03602 or orh:Ornrh_0591 or bth:BT_1626 or bth:BT_4667 or ttf:THTE_2820 or vbh:CMV30_05015 or bth:BT_3179 or aex:Astex_3604 or pbk:Back11_57910 or tsc:TSC_c19250 or bth:BT_0461 or bth:BT_0757 or gma:AciX8_2235 or pbas:SMSP2_00788 or psn:Pedsa_3402 or tep:TepRe1_0750 or lrs:PX52LOC_03356 or bth:BT_0993 or ccm:Ccan_15520 or bth:BT_2969 or bth:BT_0983 or btho:Btheta7330_03865 or ttj:TTHB032 or pmw:B2K_29645 or luo:HHL09_23130

2. Sucrose Alpha-Glucohydrolase, EC 3.2.1.10, 3.2.1.20, 3.2.1.26
   H2O + Sucrose <=> D-Fructose + ALPHA-D-GLUCOSE  (cytosol)
   Genes: halm:FCF25_01030 or bth:BT_1760 or alo:CRK57371 or acm:AciX9_0202 or bth:BT_2620 or bth:BT_3163 or ruf:TH63_00410 or arb:A9P82_00655 or bth:BT_0683 or btho:Btheta7330_00033 or mbas:ALGA_4111 or dori:FH5T_02365 or mas:Mahau_2677 or bth:BT_3294 or bth:BT_1871 or gsr:GS3922_12440 or bth:BT_3299 or btho:Btheta7330_03232

3. Stachyose Fructohydrolase, EC 3.2.1.26
   Stachyose + H2O <=> Manninotriose + D-Fructose  (cytosol)
   Genes: halm:FCF25_01030 or bth:BT_1760

4. Raffinose Fructohydrolase, EC 3.2.1.26
   Melitose + H2O <=> Melibiose + D-Fructose  (cytosol)
   Genes: halm:FCF25_01030 or bth:BT_1760

5. Melibiose Galactohydrolase, EC 3.2.1.22
   H2O + Melibiose <=> alpha-D-Galactose + ALPHA-D-GLUCOSE  (cytosol)
   Genes: alq:C7Y71_002135 or bth:BT_3131 or bth:BT_2851 or bth:BT_3592 or emg:BBD33_14140 or btho:Btheta7330_05148 or bxy:BXY_27370 or bth:BT_3065

6. R06070, EC 3.2.1.-, 3.2.1.22
   H2O + Melitose <=> Sucrose + alpha-D-Galactose  (cytosol)
   Genes: alq:C7Y71_002135 or bth:BT_3131 or bth:BT_2851 or bth:BT_3592 or emg:BBD33_14140 or btho:Btheta7330_05148 or bxy:BXY_27370 or bth:BT_3065

7. 1-alpha-D-Galactosyl-myo-inositol:sucrose, EC 2.4.1.82
   Sucrose + Galactinol <=> L-Inositol + Melitose  (cytosol)
   Genes: mas:Mahau_2006

8. 3-O-Alpha-D-Galactosyl-1D-Myo-Inositol Galactohydrolase, EC 3.2.1.22
   Galactinol + H2O <=> Galactose + L-Inositol  (cytosol)
   Genes: alq:C7Y71_002135 or bth:BT_3131 or bth:BT_2851 or bth:BT_3592 or emg:BBD33_14140 or btho:Btheta7330_05148 or bxy:BXY_27370 or bth:BT_3065

9. Galactose Oxidase, EC 1.1.3.9
   H2O + O2 + Galactose => D-Galactonate + H2O2 + H+  (cytosol)
   Genes: age:AA314_04964 or msd:MYSTI_05030

10. Manninotriose Galactohydrolase, EC 3.2.1.22
   H2O + Manninotriose <=> Galactose + Melibiose  (cytosol)
   Genes: alq:C7Y71_002135 or bth:BT_3131 or bth:BT_2851 or bth:BT_3592 or emg:BBD33_14140 or btho:Btheta7330_05148 or bxy:BXY_27370 or bth:BT_3065

11. Galactosylglycerol Galactohydrolase, EC 3.2.1.22
   Galactosylglycerol + H2O <=> Glycerol + Galactose  (cytosol)
   Genes: alq:C7Y71_002135 or bth:BT_3131 or bth:BT_2851 or bth:BT_3592 or emg:BBD33_14140 or btho:Btheta7330_05148 or bxy:BXY_27370 or bth:BT_3065

12. Melibiitol Galactohydrolase, EC 3.2.1.22
   Melibiitol + H2O <=> Galactose + Sorbitol  (cytosol)
   Genes: alq:C7Y71_002135 or bth:BT_3131 or bth:BT_2851 or bth:BT_3592 or emg:BBD33_14140 or btho:Btheta7330_05148 or bxy:BXY_27370 or bth:BT_3065

13. Epimelibiose Galactohydrolase, EC 3.2.1.22
   Epimelibiose + H2O <=> D-Mannose + Galactose  (cytosol)
   Genes: alq:C7Y71_002135 or bth:BT_3131 or bth:BT_2851 or bth:BT_3592 or emg:BBD33_14140 or btho:Btheta7330_05148 or bxy:BXY_27370 or bth:BT_3065

14. ATP:D-galactose 1-phosphotransferase, EC 2.7.1.6
   ATP + Galactose <=> D-Galactose 1-phosphate + ADP + H+  (cytosol)
   Genes: bth:BT_0370

15. R03634, EC 3.2.1.22
   H2O + Stachyose <=> Melitose + alpha-D-Galactose  (cytosol)
   Genes: alq:C7Y71_002135 or bth:BT_3131 or bth:BT_2851 or bth:BT_3592 or emg:BBD33_14140 or btho:Btheta7330_05148 or bxy:BXY_27370 or bth:BT_3065

16. 4-epimerase, EC 5.1.3.2
   UDP-glucose <=> UDP-galactose  (cytosol)
   Genes: bacq:DOE78_09660 or bvs:BARVI_07710 or bth:BT_0623 or nhl:Nhal_3621

17. CTP:D-Tagatose 6-phosphate 1-phosphotransferase, EC 2.7.1.11
   D-Tagatose 6-phosphate + CTP <=> D-Tagatose 1,6-biphosphate + H+ + CDP  (cytosol)
   Genes: bth:BT_2062 or bth:BT_1102

18. ITP:D-Tagatose 6-phosphate 1-phosphotransferase, EC 2.7.1.11
   ITP + D-Tagatose 6-phosphate <=> IDP + H+ + D-Tagatose 1,6-biphosphate  (cytosol)
   Genes: bth:BT_2062 or bth:BT_1102

19. UTP:D-Tagatose 6-phosphate 1-phosphotransferase, EC 2.7.1.11
   UTP + D-Tagatose 6-phosphate <=> UDP + H+ + D-Tagatose 1,6-biphosphate  (cytosol)
   Genes: bth:BT_2062 or bth:BT_1102

20. ATP:D-tagatose-6-phosphate 1-phosphotransferase, EC 2.7.1.11, 2.7.1.144, 2.7.1.56
   ATP + D-Tagatose 6-phosphate <=> ADP + H+ + D-Tagatose 1,6-biphosphate  (cytosol)
   Genes: bth:BT_2062 or bth:BT_1102 or bth:BT_3356

21. Protein-N(pai)-phosphohistidine:sugar N(pai)-phosphotransferase, EC 2.7.1.69
   Dulcose + Protein N-pros-phosphohistidine <=> Galactitol 1-phosphate + Protein histidine  (cytosol)
   Genes: bth:BT_4107

Subsystem: Galactose metabolism